Pathway: Protein export - Serratia sp. AS13
KEGG pathway sra03060
Organism: Serratia sp. AS13 (Prokaryotes > Bacteria > Enterobacteria > Serratia)
Projected from a reference pathway through KEGG orthologs, so not all of it need apply to this organism.
Class: Genetic Information Processing > Folding, sorting and degradation

The protein export is the active transport of proteins from the cytoplasm to the exterior of the cell, or to the periplasmic compartment in Gram-negative bacteria. The sec dependent pathway is the general protein export system that transports newly synthesized proteins into or across the cell membrane. The translocation channel is formed from a conserved trimeric membrane protein complex, called the Sec61/SecY complex. The twin-arginine translocation (Tat) pathway is another protein transport system that transports folded proteins in bacteria, archaea, and chloroplasts. Many Tat systems comprise three functionally different membrane proteins, TatA, TatB, and TatC, but TatA and TatE seem to have overlapping functions, with TatA having by far the more important role.

## Genes
- SerAS13_4623: preprotein translocase, SecY subunit [K03076]
- SerAS13_0227: preprotein translocase, SecE subunit [K03073]
- SerAS13_0426: preprotein translocase, SecG subunit [K03075]
- SerAS13_0981: protein-export membrane protein SecD [K03072]
- SerAS13_0982: protein-export membrane protein SecF [K03074]
- SerAS13_0980: preprotein translocase, YajC subunit [K03210]
- SerAS13_5024: Membrane protein oxaA [K03217]
- SerAS13_0704: Protein translocase subunit secA [K03070; EC 7.4.2.8]
- SerAS13_4914: Protein-export protein secB [K03071]
- SerAS13_0703: Secretion monitor [K13301]
- SerAS13_0775: signal recognition particle protein [K03106; EC 3.6.5.4]
- ffs (SerAS13_R0042): SRP RNA; RNA component of signal recognition particle [K01983]
- SerAS13_0175: signal recognition particle-docking protein FtsY [K03110]
- SerAS13_0206: twin-arginine translocation protein, TatA/E family subunit [K03116]
- SerAS13_0207: Sec-independent protein translocase protein tatB-like protein [K03117]
- SerAS13_0208: Sec-independent protein translocase, TatC subunit [K03118]
- SerAS13_1166: Sec-independent protein translocase protein tatA/E-like protein [K03425]
- SerAS13_3862: signal peptidase I [K03100; EC 3.4.21.89]
- SerAS13_0639: Lipoprotein signal peptidase [K03101; EC 3.4.23.36]
